iJR904 (JBEI/jqmm): Nitrogen Metabolism
Organism: Escherichia coli str. K-12 substr. MG1655
4 reactions and 4 genes.

reaction | equation | compartment | EC | gene rule | PMID
ALLTN: allantoinase | Allantoin + H2O => Allantoate + H | cytosol | 3.5.2.5 | allB [b0512] | -
ALLTAH: Allantoate amidinohydrolase | Allantoate + H2O => Ureidoglycolate + Urea | cytosol | 3.5.3.4 | allC [b0516] | -
UGLYCH: Ureidoglycolate hydrolase | 2 H + H2O + Ureidoglycolate => CO2 + Glyoxylate + 2 Ammonium | cytosol | 3.5.3.19 | allA [b0505] | -
CYNTAH: Cyanate aminohydrolase | Cyanate CNO + 3 H + Bicarbonate => 2 CO2 + Ammonium | cytosol | 4.2.1.104 | cynS [b0340] | -